A KEGG organism pathway
Organism: Bacillus licheniformis DSM 13 = ATCC 14580 (Prokaryotes > Bacteria > Bacilli > Bacillus) (part 3 of 3)
The steps and any description are KEGG's general ones. This genome's genes are matched to them by orthology.

[Further reactions]
- L-Glutamate 5-semialdehyde <=> L-Glutamyl 5-phosphate. L-Glutamate 5-semialdehyde + Orthophosphate + NADP+ <=> L-Glutamyl 5-phosphate + NADPH + H+ (R03313, EC 1.2.1.41). Catalysed by glutamate-5-semialdehyde dehydrogenase: proA1 (BLi01413), proA2 (BLi02148).
- N-Acetyl-L-glutamate 5-semialdehyde <=> N-Acetyl-L-glutamate 5-phosphate. N-Acetyl-L-glutamate 5-semialdehyde + Orthophosphate + NADP+ <=> N-Acetyl-L-glutamate 5-phosphate + NADPH + H+ (R03443, EC 1.2.1.38). Catalysed by N-acetyl-gamma-glutamyl-phosphate reductase: argC (BLi01206).
- S-Adenosylmethioninamine + Putrescine <=> Spermidine. S-Adenosylmethioninamine + Putrescine <=> 5'-Methylthioadenosine + Spermidine (R01920, EC 2.5.1.16). Catalysed by spermidine synthase: speE (BLi03974).
- sn-Glycerol 3-phosphate <=> Glycerone phosphate. sn-Glycerol 3-phosphate + NAD+ <=> Glycerone phosphate + NADH + H+ (R00842, EC 1.1.1.94). Catalysed by glycerol-3-phosphate dehydrogenase (NAD(P)+): gpsA (BLi02420).
- sn-Glycerol 3-phosphate <=> Glycerone phosphate. sn-Glycerol 3-phosphate + NADP+ <=> Glycerone phosphate + NADPH + H+ (R00844, EC 1.1.1.94). Catalysed by glycerol-3-phosphate dehydrogenase (NAD(P)+): gpsA.
- sn-Glycerol 3-phosphate <=> Glycerone phosphate. sn-Glycerol 3-phosphate + FAD <=> Glycerone phosphate + FADH2 (R00848, EC 1.1.5.3). Catalysed by glycerol-3-phosphate dehydrogenase: glpD (BLi00996).
- sn-Glycerol 3-phosphate <=> 1-Acyl-sn-glycerol 3-phosphate. Acyl phosphate + sn-Glycerol 3-phosphate <=> 1-Acyl-sn-glycerol 3-phosphate + Orthophosphate (R12241, EC 2.3.1.275). Catalysed by acyl phosphate:glycerol-3-phosphate acyltransferase: plsY (BLi02057).
- D-Ribulose 5-phosphate <=> D-Xylulose 5-phosphate (R01529, EC 5.1.3.1). Catalysed by ribulose-phosphate 3-epimerase: rpe (BLi01800).
- 2-Polyprenyl-6-methoxy-1,4-benzoquinone <=> 2-Polyprenyl-3-methyl-6-methoxy-1,4-benzoquinone. 2-Polyprenyl-6-methoxy-1,4-benzoquinone + S-Adenosyl-L-methionine <=> 2-Polyprenyl-3-methyl-6-methoxy-1,4-benzoquinone + S-Adenosyl-L-homocysteine (R08774). Catalysed by demethylmenaquinone methyltransferase / 2-methoxy-6-polyprenyl-1,4-benzoquinol methylase: menH.
- D-Fructose 6-phosphate <=> D-Fructose 1,6-bisphosphate. ATP + D-Fructose 6-phosphate <=> ADP + D-Fructose 1,6-bisphosphate (R00756, EC 2.7.1.11). Catalysed by 6-phosphofructokinase 1: pfkA (BLi03068).
- D-Fructose 1,6-bisphosphate <=> Glycerone phosphate + D-Glyceraldehyde 3-phosphate (R01068, EC 4.1.2.13). Catalysed by fructose-bisphosphate aldolase, class II: fbaA (BLi03960).
- D-Glyceraldehyde 3-phosphate <=> Glycerone phosphate (R01015, EC 5.3.1.1). Catalysed by triosephosphate isomerase (TIM): tpiA (BLi03663).
- D-Glyceraldehyde 3-phosphate <=> 3-Phospho-D-glyceroyl phosphate. D-Glyceraldehyde 3-phosphate + Orthophosphate + NAD+ <=> 3-Phospho-D-glyceroyl phosphate + NADH + H+ (R01061, EC 1.2.1.12, 1.2.1.59). Catalysed by glyceraldehyde 3-phosphate dehydrogenase (phosphorylating): gapA (BLi03665); glyceraldehyde-3-phosphate dehydrogenase (NAD(P)+) (phosphorylating): gapB (BLi03052).
- D-Glyceraldehyde 3-phosphate <=> 3-Phospho-D-glyceroyl phosphate. D-Glyceraldehyde 3-phosphate + Orthophosphate + NADP+ <=> 3-Phospho-D-glyceroyl phosphate + NADPH + H+ (R01063, EC 1.2.1.59). Catalysed by glyceraldehyde-3-phosphate dehydrogenase (NAD(P)+) (phosphorylating): gapB.
- D-Glyceraldehyde 3-phosphate + D-Fructose 6-phosphate <=> D-Erythrose 4-phosphate + D-Xylulose 5-phosphate. D-Fructose 6-phosphate + D-Glyceraldehyde 3-phosphate <=> D-Erythrose 4-phosphate + D-Xylulose 5-phosphate (R01067, EC 2.2.1.1). Catalysed by transketolase: BLi00495, BLi00496, tkt (BLi02036).
- D-Glyceraldehyde 3-phosphate + Sedoheptulose 7-phosphate <=> D-Xylulose 5-phosphate + D-Ribose 5-phosphate. Sedoheptulose 7-phosphate + D-Glyceraldehyde 3-phosphate <=> D-Ribose 5-phosphate + D-Xylulose 5-phosphate (R01641, EC 2.2.1.1). Catalysed by transketolase: BLi00495, BLi00496, tkt.
- D-Ribose 5-phosphate <=> 5-Phospho-alpha-D-ribose 1-diphosphate. ATP + D-Ribose 5-phosphate <=> AMP + 5-Phospho-alpha-D-ribose 1-diphosphate (R01049, EC 2.7.6.1). Catalysed by ribose-phosphate pyrophosphokinase: prs (BLi00064).
- D-Ribose 5-phosphate <=> D-Ribulose 5-phosphate (R01056, EC 5.3.1.6). Catalysed by ribose 5-phosphate isomerase B: ywlF (BLi03937).
- D-Glyceraldehyde 3-phosphate + Sedoheptulose 7-phosphate <=> D-Erythrose 4-phosphate + D-Fructose 6-phosphate. Sedoheptulose 7-phosphate + D-Glyceraldehyde 3-phosphate <=> D-Erythrose 4-phosphate + D-Fructose 6-phosphate (R08575, EC 2.2.1.2). Catalysed by transaldolase: ywjH (BLi03959).
- D-Fructose 6-phosphate <=> D-Fructose 1,6-bisphosphate. D-Fructose 1,6-bisphosphate + H2O <=> D-Fructose 6-phosphate + Orthophosphate (R00762, EC 3.1.3.11). Catalysed by fructose-1,6-bisphosphatase II: glpX (BLi03957).
- 2-Oxoadipate <=> Glutaryl-CoA. 2-Oxoadipate + CoA + NAD+ <=> Glutaryl-CoA + CO2 + NADH + H+ (R01933, EC 1.2.1.-). Catalysed by dihydrolipoyl dehydrogenase: acoL, pdhD, lpdV; 2-oxoglutarate dehydrogenase E2 component (dihydrolipoamide succinyltransferase): odhB.
- Deacetylcephalosporin C <=> Cephalosporin C. Cephalosporin C + H2O <=> Deacetylcephalosporin C + Acetate (R03062, EC 3.1.1.41). Catalysed by cephalosporin-C deacetylase: cah (BLi00379).
- Indole <=> L-Tryptophan. L-Serine + Indole <=> L-Tryptophan + H2O (R00674, EC 4.2.1.20). Catalysed by tryptophan synthase alpha chain: trpA; tryptophan synthase beta chain: trpB.
- S-Adenosyl-L-methionine <=> S-Adenosylmethioninamine. S-Adenosyl-L-methionine + H+ <=> S-Adenosylmethioninamine + CO2 (R00178, EC 4.1.1.50). Catalysed by S-adenosylmethionine decarboxylase: speD (BLi03051).
- 2,3,4,5-Tetrahydrodipicolinate <=> N-Acetyl-L-2-amino-6-oxopimelate. 2,3,4,5-Tetrahydrodipicolinate + Acetyl-CoA + H2O <=> N-Acetyl-L-2-amino-6-oxopimelate + CoA (R04364, EC 2.3.1.89). Catalysed by tetrahydrodipicolinate N-acetyltransferase: ykuQ (BLi01632).
- L-Arginine <=> Urea + L-Ornithine. L-Arginine + H2O <=> L-Ornithine + Urea (R00551, EC 3.5.3.1). Catalysed by arginase: rocF1 (BLi00198), rocF2 (BLi00424), BLi00584.
- L-Arginine <=> L-Citrulline. L-Arginine + H2O <=> L-Citrulline + Ammonia (R00552, EC 3.5.3.6). Catalysed by arginine deiminase: arcA (BLi04163).
- L-Arginine <=> Agmatine. L-Arginine <=> Agmatine + CO2 (R00566, EC 4.1.1.19). Catalysed by arginine decarboxylase: speA (BLi01681).
- Agmatine <=> Putrescine. Agmatine + H2O <=> Putrescine + Urea (R01157, EC 3.5.3.11). Catalysed by agmatinase: speB (BLi03973).
- Propanoyl-CoA <=> (S)-Methylmalonyl-CoA. ATP + Propanoyl-CoA + HCO3- <=> ADP + Orthophosphate + (S)-Methylmalonyl-CoA (R01859, EC 6.4.1.3). Catalysed by propionyl-CoA carboxylase beta subunit: yqjD (BLi02572).
- Prephenate <=> 3-(4-Hydroxyphenyl)pyruvate. Prephenate + NAD+ <=> 3-(4-Hydroxyphenyl)pyruvate + CO2 + NADH + H+ (R01728, EC 1.3.1.12). Catalysed by prephenate dehydrogenase: tyrA (BLi02396).
- Isocitrate <=> Oxalosuccinate. Isocitrate + NADP+ <=> Oxalosuccinate + NADPH + H+ (R01899, EC 1.1.1.42). Catalysed by isocitrate dehydrogenase: icd (BLi03061).
- Oxalosuccinate <=> 2-Oxoglutarate. Oxalosuccinate <=> 2-Oxoglutarate + CO2 (R00268, EC 1.1.1.42). Catalysed by isocitrate dehydrogenase: icd.
- (S)-Malate <=> Fumarate. (S)-Malate <=> Fumarate + H2O (R01082, EC 4.2.1.2). Catalysed by fumarate hydratase, class II: citG (BLi03486).
- D-Glucose 1-phosphate <=> alpha-D-Glucose 6-phosphate (R00959, EC 5.4.2.2). Catalysed by phosphoglucomutase: pgcA (BLi00997).
- alpha-D-Glucose 6-phosphate <=> beta-D-Glucose 6-phosphate (R02739, EC 5.3.1.9). Catalysed by glucose-6-phosphate isomerase: pgi (BLi03314).
- beta-D-Glucose 6-phosphate <=> D-Glucono-1,5-lactone 6-phosphate. beta-D-Glucose 6-phosphate + NADP+ <=> D-Glucono-1,5-lactone 6-phosphate + NADPH + H+ (R02736, EC 1.1.1.363, 1.1.1.49). Catalysed by glucose-6-phosphate 1-dehydrogenase: zwf (BLi02555).
- D-Glucono-1,5-lactone 6-phosphate <=> 6-Phospho-D-gluconate. D-Glucono-1,5-lactone 6-phosphate + H2O <=> 6-Phospho-D-gluconate (R02035, EC 3.1.1.31). Catalysed by 6-phosphogluconolactonase: ykgB (BLi04142).
- 6-Phospho-D-gluconate <=> D-Ribulose 5-phosphate. 6-Phospho-D-gluconate + NADP+ <=> D-Ribulose 5-phosphate + CO2 + NADPH + H+ (R01528, EC 1.1.1.44). Catalysed by 6-phosphogluconate dehydrogenase: gndA (BLi02567), gntZ (BLi04289).
- 6-Phospho-D-gluconate <=> D-Ribulose 5-phosphate. 6-Phospho-D-gluconate + NAD+ <=> D-Ribulose 5-phosphate + CO2 + NADH + H+ (R10221, EC 1.1.1.343). Catalysed by 6-phosphogluconate dehydrogenase: gndA, gntZ.
- beta-D-Glucose 6-phosphate <=> D-Glucono-1,5-lactone 6-phosphate. beta-D-Glucose 6-phosphate + NAD+ <=> D-Glucono-1,5-lactone 6-phosphate + NADH + H+ (R10907, EC 1.1.1.363, 1.1.1.388). Catalysed by glucose-6-phosphate 1-dehydrogenase: zwf; NAD+ dependent glucose-6-phosphate dehydrogenase: ytbQ (BLi03170).
- alpha-D-Glucose 6-phosphate <=> beta-D-Fructose 6-phosphate (R02740, EC 5.3.1.9). Catalysed by glucose-6-phosphate isomerase: pgi.
- alpha-D-Glucose 6-phosphate <=> D-Fructose 6-phosphate (R13199, EC 5.3.1.9). Catalysed by glucose-6-phosphate isomerase: pgi.
- D-Glucose 1-phosphate <=> D-Glucose 6-phosphate (R08639, EC 5.4.2.2). Catalysed by phosphoglucomutase: pgcA.
- D-Glucose 6-phosphate <=> D-Glucose. ATP + D-Glucose <=> ADP + D-Glucose 6-phosphate (R00299, EC 2.7.1.2). Catalysed by glucokinase: glcK (BLi02660).
- D-Gluconic acid <=> 6-Phospho-D-gluconate. ATP + D-Gluconic acid <=> ADP + 6-Phospho-D-gluconate (R01737, EC 2.7.1.12). Catalysed by gluconokinase: gntK (BLi04287).
- D-Glucose 6-phosphate <=> D-Fructose 6-phosphate (R00771, EC 5.3.1.9). Catalysed by glucose-6-phosphate isomerase: pgi.
- 1D-myo-Inositol 3-phosphate <=> myo-Inositol. 1D-myo-Inositol 3-phosphate + H2O <=> myo-Inositol + Orthophosphate (R01187, EC 3.1.3.25). Catalysed by myo-inositol-1(or 4)-monophosphatase: yktC (BLi01685).
- myo-Inositol <=> 2,4,6/3,5-Pentahydroxycyclohexanone. myo-Inositol + NAD+ <=> 2,4,6/3,5-Pentahydroxycyclohexanone + NADH + H+ (R01183, EC 1.1.1.18). Catalysed by myo-inositol 2-dehydrogenase / D-chiro-inositol 1-dehydrogenase: iolG (BLi04245).
- Starch <=> D-Glucose 1-phosphate. Starch + Orthophosphate <=> Amylose + D-Glucose 1-phosphate (R02111, EC 2.4.1.1). Catalysed by glycogen phosphorylase: glgP (BLi03226); pullulanase: amyX (BLi03144).
- Starch <=> Maltose + Dextrin. Starch <=> Dextrin + Maltose (R02112, EC 3.2.1.1, 3.2.1.133). Catalysed by alpha-amylase: amyS (BLi00656); cyclomaltodextrinase / maltogenic alpha-amylase / neopullulanase: yvdF (BLi00658).
- Maltodextrin <=> Maltose. Maltodextrin + H2O <=> Maltose (R11262, EC 3.2.1.1, 3.2.1.133). Catalysed by alpha-amylase: amyS; cyclomaltodextrinase / maltogenic alpha-amylase / neopullulanase: yvdF.
- L-Homoserine <=> O-Succinyl-L-homoserine. Succinyl-CoA + L-Homoserine <=> CoA + O-Succinyl-L-homoserine (R01777, EC 2.3.1.46). Catalysed by homoserine O-succinyltransferase/O-acetyltransferase: metA (BLi02329).
- O-Succinyl-L-homoserine <=> Succinate + L-Cystathionine. O-Succinyl-L-homoserine + L-Cysteine <=> L-Cystathionine + Succinate (R03260, EC 2.5.1.48). Catalysed by cystathionine gamma-synthase: metI (BLi01289).
- Succinate <=> Succinyl-CoA. ATP + Succinate + CoA <=> ADP + Orthophosphate + Succinyl-CoA (R00405, EC 6.2.1.5). Catalysed by succinyl-CoA synthetase alpha subunit: sucD (BLi01830); succinyl-CoA synthetase beta subunit: sucC (BLi01829).
- Succinate <=> Fumarate. Quinone + Succinate <=> Hydroquinone + Fumarate (R02164, EC 1.3.5.1). Catalysed by succinate dehydrogenase flavoprotein subunit: sdhA (BLi02993); succinate dehydrogenase iron-sulfur subunit: sdhB (BLi02992); succinate dehydrogenase cytochrome b subunit: sdhC (BLi02994).
- L-Threonine <=> 2-Oxobutanoate. L-Threonine <=> 2-Oxobutanoate + Ammonia (R00996, EC 4.3.1.19). Catalysed by threonine dehydratase: ilvA.
- Penicillin <=> 6-Aminopenicillanate. Penicillin + H2O <=> Carboxylate + 6-Aminopenicillanate (R02170, EC 3.5.1.11). Catalysed by penicillin V amidase: yxeI (BLi04217).
- Penicillin <=> Penicilloic acid. Penicillin + H2O <=> Penicilloic acid (R06363, EC 3.5.2.6). Catalysed by beta-lactamase class A: penP (BLi00280).
- Fe-coproporphyrin III <=> Coproporphyrin III. Fe-coproporphyrin III + 2 H+ <=> Coproporphyrin III + Fe2+ (R11329, EC 4.99.1.9). Catalysed by protoporphyrin/coproporphyrin ferrochelatase: hemH1, hemH2.
- Aminofructose 6-phosphate <=> Iminoerythrose 4-phosphate. Aminofructose 6-phosphate + D-Ribose 5-phosphate <=> Iminoerythrose 4-phosphate + Sedoheptulose 7-phosphate (R06590, EC 2.2.1.1). Catalysed by transketolase: BLi00495, BLi00496, tkt.
- AMP <=> ADP. ATP + AMP <=> 2 ADP (R00127, EC 2.7.4.3). Catalysed by adenylate kinase: adk (BLi00154).
- IMP <=> 1-(5'-Phosphoribosyl)-5-formamido-4-imidazolecarboxamide. IMP + H2O <=> 1-(5'-Phosphoribosyl)-5-formamido-4-imidazolecarboxamide (R01127, EC 3.5.4.10). Catalysed by phosphoribosylaminoimidazolecarboxamide formyltransferase / IMP cyclohydrolase: purH (BLi00703).
- IMP <=> Xanthosine 5'-phosphate. IMP + NAD+ + H2O <=> Xanthosine 5'-phosphate + NADH + H+ (R01130, EC 1.1.1.205). Catalysed by IMP dehydrogenase: guaB (BLi00014).
- Xanthosine 5'-phosphate <=> Xanthine. Xanthosine 5'-phosphate + Diphosphate <=> Xanthine + 5-Phospho-alpha-D-ribose 1-diphosphate (R02142, EC 2.4.2.22, 2.4.2.8). Catalysed by hypoxanthine phosphoribosyltransferase: hprT (BLi00084); xanthine phosphoribosyltransferase: xpt (BLi02348).
- Xanthosine 5'-phosphate <=> Xanthosine. Xanthosine 5'-phosphate + H2O <=> Xanthosine + Orthophosphate (R02719, EC 3.1.3.5). Catalysed by 2',3'-cyclic-nucleotide 2'-phosphodiesterase / 3'-nucleotidase / 5'-nucleotidase: yfkN (BLi00814).
- Xanthosine <=> Xanthine. Xanthosine + H2O <=> Xanthine + D-Ribose (R02143, EC 3.2.2.1). Catalysed by purine nucleosidase: BLi00740.
- Xanthosine <=> Xanthine. Xanthosine + Orthophosphate <=> Xanthine + alpha-D-Ribose 1-phosphate (R02297, EC 2.4.2.1). Catalysed by purine-nucleoside phosphorylase: pupG (BLi02499); purine-nucleoside phosphorylase: deoD (BLi02285).
- L-Asparagine <=> L-Aspartate. L-Asparagine + H2O <=> L-Aspartate + Ammonia (R00485, EC 3.5.1.1). Catalysed by L-asparaginase: ansA1 (BLi02433), ansA3 (BLi04140).
- Sulfate <=> Adenylyl sulfate. ATP + Sulfate <=> Diphosphate + Adenylyl sulfate (R00529, EC 2.7.7.4). Catalysed by sulfate adenylyltransferase: sat (BLi01780).
- L-Asparagine <=> L-Aspartate. ATP + L-Aspartate + L-Glutamine + H2O <=> AMP + Diphosphate + L-Asparagine + L-Glutamate (R00578, EC 6.3.5.4). Catalysed by asparagine synthase (glutamine-hydrolysing): asnO (BLi01174), asnB (BLi03195), BLi04033.
- N-Acetylornithine <=> L-Ornithine. N-Acetylornithine + H2O <=> Acetate + L-Ornithine (R00669, EC 3.5.1.16). Catalysed by acetylornithine deacetylase: yodQ (BLi02296).
- (S)-Lactate <=> Pyruvate. (S)-Lactate + NAD+ <=> Pyruvate + NADH + H+ (R00703, EC 1.1.1.27). Catalysed by L-lactate dehydrogenase: ldh (BLi00366).
- Ethanol <=> Acetaldehyde. Ethanol + NADP+ <=> Acetaldehyde + NADPH + H+ (R00746, EC 1.1.1.2). Catalysed by alcohol dehydrogenase (NADP+): adhA (BLi02097).
- Ethanol <=> Acetaldehyde. Ethanol + NAD+ <=> Acetaldehyde + NADH + H+ (R00754, EC 1.1.1.1). Catalysed by S-(hydroxymethyl)glutathione dehydrogenase / alcohol dehydrogenase: adhB (BLi03831); acetaldehyde dehydrogenase / alcohol dehydrogenase: BLi04290.
- 5-Phosphoribosylamine <=> 5-Phospho-alpha-D-ribose 1-diphosphate. 5-Phosphoribosylamine + Diphosphate + L-Glutamate <=> L-Glutamine + 5-Phospho-alpha-D-ribose 1-diphosphate + H2O (R01072, EC 2.4.2.14). Catalysed by amidophosphoribosyltransferase: purF (BLi00700).
- L-Leucine <=> 4-Methyl-2-oxopentanoate. L-Leucine + H2O + NAD+ <=> 4-Methyl-2-oxopentanoate + Ammonia + NADH + H+ (R01088, EC 1.4.1.9). Catalysed by leucine dehydrogenase: bcd.
- L-Leucine <=> 4-Methyl-2-oxopentanoate. L-Leucine + 2-Oxoglutarate <=> 4-Methyl-2-oxopentanoate + L-Glutamate (R01090, EC 2.6.1.42). Catalysed by branched-chain amino acid aminotransferase: BLi02962, ywaA.
- Butanoyl-CoA <=> Crotonoyl-CoA. Butanoyl-CoA + FAD <=> FADH2 + Crotonoyl-CoA (R01175, EC 1.3.8.1). Catalysed by butyryl-CoA dehydrogenase: acdA (BLi03965).
- alpha-D-Glucose <=> beta-D-Glucose (R01602, EC 5.1.3.3). Catalysed by aldose 1-epimerase: galM (BLi01042).
- beta-D-Glucose <=> beta-D-Glucose 6-phosphate. ATP + beta-D-Glucose <=> ADP + beta-D-Glucose 6-phosphate (R01600, EC 2.7.1.2). Catalysed by glucokinase: glcK.
- alpha-D-Glucose <=> alpha-D-Glucose 6-phosphate. ATP + alpha-D-Glucose <=> ADP + alpha-D-Glucose 6-phosphate (R01786, EC 2.7.1.2). Catalysed by glucokinase: glcK.
- N-Acetylornithine <=> N-Acetyl-L-glutamate 5-semialdehyde. N-Acetylornithine + 2-Oxoglutarate <=> N-Acetyl-L-glutamate 5-semialdehyde + L-Glutamate (R02283, EC 2.6.1.11). Catalysed by acetylornithine/N-succinyldiaminopimelate aminotransferase: argD (BLi01209).
- Prunasin <=> Mandelonitrile. Prunasin + H2O <=> Mandelonitrile + D-Glucose (R02558, EC 3.2.1.21). Catalysed by beta-glucosidase: BLi03544.
- N6-Acetyl-LL-2,6-diaminoheptanedioate <=> LL-2,6-Diaminoheptanedioate. N6-Acetyl-LL-2,6-diaminoheptanedioate + H2O <=> Acetate + LL-2,6-Diaminoheptanedioate (R02733, EC 3.5.1.47). Catalysed by N-acetyldiaminopimelate deacetylase: ykuR (BLi01633).
- (R,R)-Butane-2,3-diol <=> (R)-Acetoin. (R,R)-Butane-2,3-diol + NAD+ <=> (R)-Acetoin + NADH + H+ (R02946, EC 1.1.1.4). Catalysed by meso-butanediol dehydrogenase / (S,S)-butanediol dehydrogenase / diacetyl reductase: budC.
- Prunasin <=> Amygdalin. Prunasin + D-Glucose <=> Amygdalin + H2O (R02985, EC 3.2.1.21). Catalysed by beta-glucosidase: BLi03544.
- (S)-3-Hydroxybutanoyl-CoA <=> Crotonoyl-CoA. (S)-3-Hydroxybutanoyl-CoA <=> Crotonoyl-CoA + H2O (R03026, EC 4.2.1.150). Catalysed by short-chain-enoyl-CoA hydratase: yngF (BLi02140).
- (S)-2-Methylbutanoyl-CoA <=> 2-Methylbut-2-enoyl-CoA. (S)-2-Methylbutanoyl-CoA + Acceptor <=> 2-Methylbut-2-enoyl-CoA + Reduced acceptor (R03172, EC 1.3.8.1). Catalysed by butyryl-CoA dehydrogenase: acdA.
- Links (S)-2-Methylbutanoyl-CoA and CoA. (S)-2-Methylbutanoyl-CoA + Enzyme N6-(dihydrolipoyl)lysine <=> CoA + [Dihydrolipoyllysine-residue (2-methylpropanoyl)transferase] S-(2-methylbutanoyl)dihydrolipoyllysine (R03174, EC 2.3.1.168). Catalysed by 2-oxoisovalerate dehydrogenase E2 component (dihydrolipoyl transacylase): bkdB (BLi02580).
- (S,S)-Butane-2,3-diol <=> (S)-Acetoin. (S,S)-Butane-2,3-diol + NAD+ <=> (S)-Acetoin + NADH + H+ (R03707, EC 1.1.1.76). Catalysed by meso-butanediol dehydrogenase / (S,S)-butanediol dehydrogenase / diacetyl reductase: budC.
- 5-Phosphoribosylamine <=> 5'-Phosphoribosylglycinamide. ATP + 5-Phosphoribosylamine + Glycine <=> ADP + Orthophosphate + 5'-Phosphoribosylglycinamide (R04144, EC 6.3.4.13). Catalysed by phosphoribosylamine---glycine ligase: purD (BLi00704).
- 5'-Phosphoribosylglycinamide <=> 5'-Phosphoribosyl-N-formylglycinamide. 10-Formyltetrahydrofolate + 5'-Phosphoribosylglycinamide <=> Tetrahydrofolate + 5'-Phosphoribosyl-N-formylglycinamide (R04325, EC 2.1.2.2). Catalysed by phosphoribosylglycinamide formyltransferase 1: purN (BLi00702).
- 5'-Phosphoribosyl-N-formylglycinamide <=> 2-(Formamido)-N1-(5'-phosphoribosyl)acetamidine. ATP + 5'-Phosphoribosyl-N-formylglycinamide + L-Glutamine + H2O <=> ADP + Orthophosphate + 2-(Formamido)-N1-(5'-phosphoribosyl)acetamidine + L-Glutamate (R04463, EC 6.3.5.3). Catalysed by phosphoribosylformylglycinamidine synthase: purS (BLi00697), purQ, purL (BLi00699).
- 2-(Formamido)-N1-(5'-phosphoribosyl)acetamidine <=> Aminoimidazole ribotide. ATP + 2-(Formamido)-N1-(5'-phosphoribosyl)acetamidine <=> ADP + Orthophosphate + Aminoimidazole ribotide (R04208, EC 6.3.3.1). Catalysed by phosphoribosylformylglycinamidine cyclo-ligase: purM (BLi00701).
- Aminoimidazole ribotide <=> 5-Carboxyamino-1-(5-phospho-D-ribosyl)imidazole. ATP + Aminoimidazole ribotide + HCO3- <=> ADP + Orthophosphate + 5-Carboxyamino-1-(5-phospho-D-ribosyl)imidazole (R07404, EC 6.3.4.18). Catalysed by 5-(carboxyamino)imidazole ribonucleotide synthase: purK (BLi00694).
- 5-Carboxyamino-1-(5-phospho-D-ribosyl)imidazole <=> 1-(5-Phospho-D-ribosyl)-5-amino-4-imidazolecarboxylate (R07405, EC 5.4.99.18). Catalysed by 5-(carboxyamino)imidazole ribonucleotide mutase: purE (BLi00693).
- 1-(5-Phospho-D-ribosyl)-5-amino-4-imidazolecarboxylate <=> 1-(5'-Phosphoribosyl)-5-amino-4-(N-succinocarboxamide)-imidazole. ATP + 1-(5-Phospho-D-ribosyl)-5-amino-4-imidazolecarboxylate + L-Aspartate <=> ADP + Orthophosphate + 1-(5'-Phosphoribosyl)-5-amino-4-(N-succinocarboxamide)-imidazole (R04591, EC 6.3.2.6). Catalysed by phosphoribosylaminoimidazole-succinocarboxamide synthase: purC (BLi00696).
- 1-(5'-Phosphoribosyl)-5-amino-4-(N-succinocarboxamide)-imidazole <=> 1-(5'-Phosphoribosyl)-5-amino-4-imidazolecarboxamide. 1-(5'-Phosphoribosyl)-5-amino-4-(N-succinocarboxamide)-imidazole <=> Fumarate + 1-(5'-Phosphoribosyl)-5-amino-4-imidazolecarboxamide (R04559, EC 4.3.2.2). Catalysed by adenylosuccinate lyase: purB (BLi00695).
- 1-(5'-Phosphoribosyl)-5-amino-4-imidazolecarboxamide <=> 1-(5'-Phosphoribosyl)-5-formamido-4-imidazolecarboxamide. 10-Formyltetrahydrofolate + 1-(5'-Phosphoribosyl)-5-amino-4-imidazolecarboxamide <=> Tetrahydrofolate + 1-(5'-Phosphoribosyl)-5-formamido-4-imidazolecarboxamide (R04560, EC 2.1.2.3). Catalysed by phosphoribosylaminoimidazolecarboxamide formyltransferase / IMP cyclohydrolase: purH.
- N6-Acetyl-LL-2,6-diaminoheptanedioate <=> N-Acetyl-L-2-amino-6-oxopimelate. N6-Acetyl-LL-2,6-diaminoheptanedioate + 2-Oxoglutarate <=> N-Acetyl-L-2-amino-6-oxopimelate + L-Glutamate (R04467, EC 2.6.1.-). Catalysed by aminotransferase: patA (BLi01610).
- 2-Octaprenyl-6-methoxy-1,4-benzoquinone <=> 2-Octaprenyl-3-methyl-6-methoxy-1,4-benzoquinone. 2-Octaprenyl-6-methoxy-1,4-benzoquinone + S-Adenosyl-L-methionine <=> 2-Octaprenyl-3-methyl-6-methoxy-1,4-benzoquinone + S-Adenosyl-L-homocysteine (R04990). Catalysed by demethylmenaquinone methyltransferase / 2-methoxy-6-polyprenyl-1,4-benzoquinol methylase: menH.
- meso-2,3-Butanediol <=> (R)-Acetoin. meso-2,3-Butanediol + NAD+ <=> (R)-Acetoin + NADH + H+ (R10505, EC 1.1.1.-). Catalysed by meso-butanediol dehydrogenase / (S,S)-butanediol dehydrogenase / diacetyl reductase: budC.
- Links Sinigrin and Sinigrin-6-phosphate. Sinigrin + Protein N(pi)-phospho-L-histidine <=> Sinigrin-6-phosphate + Protein histidine (R13791, EC 2.7.1.-). Catalysed by beta-glucoside PTS system EIICBA component: BLi00748, BLi04200, bglP (BLi04215).
- UDP-glucose <=> D-Glucose 1-phosphate. UTP + D-Glucose 1-phosphate <=> Diphosphate + UDP-glucose (R00289, EC 2.7.7.9). Catalysed by UTP--glucose-1-phosphate uridylyltransferase: yngB (BLi01281), gtaB (BLi03813).
- D-Fructose <=> D-Fructose 6-phosphate. ATP + D-Fructose <=> ADP + D-Fructose 6-phosphate (R00760, EC 2.7.1.4). Catalysed by fructokinase: gmuE (BLi03529).
- Sucrose <=> D-Fructose. Sucrose + H2O <=> D-Fructose + D-Glucose (R00801, EC 3.2.1.20, 3.2.1.26). Catalysed by alpha-glucosidase: BLi02117, yugT (BLi03301); beta-fructofuranosidase: sacA1 (BLi04016), sacA2 (BLi04178).
- (S)-3-Methyl-2-oxopentanoic acid + Enzyme N6-(lipoyl)lysine <=> [Dihydrolipoyllysine-residue (2-methylpropanoyl)transferase] S-(2-methylbutanoyl)dihydrolipoyllysine + CO2 (R04225, EC 1.2.4.4). Catalysed by 2-oxoisovalerate dehydrogenase E1 component subunit alpha: bkdAA (BLi02582); 2-oxoisovalerate dehydrogenase E1 component subunit beta: bkdAB (BLi02581).
- Enzyme N6-(dihydrolipoyl)lysine + NAD+ <=> Enzyme N6-(lipoyl)lysine + NADH + H+ (R07618, EC 1.8.1.4). Catalysed by dihydrolipoyl dehydrogenase: acoL, pdhD, lpdV.
- Sinigrin-6-phosphate + H2O <=> Allyl isothiocyanate + Sulfate + D-Glucose 6-phosphate (R13792, EC 3.2.1.86). Catalysed by 6-phospho-beta-glucosidase: bglC1 (BLi00387), BLi00749, gmuD1 (BLi02560), gmuD2 (BLi04168), BLi04199, bglH (BLi04214).

[Other genes on the map]
- nos (BLi00785): nitric oxide synthase oxygenase Nos [K00491; EC 1.14.14.47]
- plsX (BLi01810): phosphate acyltransferase PlsX [K03621; EC 2.3.1.274]
- lytD (BLi03821): beta-N-acetylglucosaminidase LytD [K23989; EC 3.2.1.96]

The pathway described above: Biosynthesis of secondary metabolites - Bacillus licheniformis DSM 13 = ATCC 14580
KEGG pathway bld01110

[Modules complete in this genome]
- Valine/isoleucine biosynthesis, pyruvate => valine / 2-oxobutanoate => isoleucine (M00019)
- Cysteine biosynthesis, serine => cysteine (M00021)
- Shikimate pathway, phosphoenolpyruvate + erythrose-4P => chorismate (M00022)
- Riboflavin biosynthesis, plants and bacteria, GTP => riboflavin/FMN/FAD (M00125)
- C10-C20 isoprenoid biosynthesis, bacteria (M00364)
- Histidine biosynthesis, PRPP => histidine (M00026)
- Glyoxylate cycle (M00012)
- Menaquinone biosynthesis, chorismate (+ polyprenyl-PP) => menaquinol (M00116)
- Pantothenate biosynthesis, valine/L-aspartate => pantothenate (M00119)
- Threonine biosynthesis, aspartate => homoserine => threonine (M00018)
- C5 isoprenoid biosynthesis, non-mevalonate pathway (M00096)
- Leucine biosynthesis, 2-oxoisovalerate => 2-oxoisocaproate (M00432)
- Siroheme biosynthesis, glutamyl-tRNA => siroheme (M00846)
- Kanosamine biosynthesis, glucose-6P => kanosamine (M00877)
